Folate Biosynthesis in Wigglesworthia glossinidia endosymbiont of Glossina brevipalpis
Subsystem of Wigglesworthia glossinidia endosymbiont of Glossina brevipalpis SEED model (ModelSEED/ProjectNotebooks), a genome-scale metabolic model of Wigglesworthia glossinidia endosymbiont of Glossina brevipalpis. It holds 10 reactions and 7 genes.

1. 5,10-methylenetetrahydrofolate:NADP+ oxidoreductase (rxn00907), EC 1.5.1.5
   NADP + 5-10-Methylenetetrahydrofolate ⇌ NADPH + 5-10-Methenyltetrahydrofolate  (cytosol)
   Genes: peg.240

2. 2-Amino-4-hydroxy-6-(D-erythro-1,2,3-trihydroxypropyl)-7,8- (rxn02504), EC 4.1.2.25
   Dihydroneopterin ⇌ Glycolaldehyde + 6-hydroxymethyl dihydropterin  (cytosol)
   Genes: peg.470

3. 2-Amino-4-hydroxy-6-hydroxymethyl-7,8-dihydropteridine:4- (rxn02200), EC 2.5.1.15
   ABEE + 6-hydroxymethyl dihydropterin ⇌ H2O + Dihydropteroate  (cytosol)
   Genes: peg.228

4. 7,8-dihydropteroate:L-glutamate ligase (ADP-forming) (rxn01603), EC 6.3.2.12
   ATP + L-Glutamate + Dihydropteroate → ADP + Phosphate + H+ + Dihydrofolate  (cytosol)
   Genes: peg.309

5. 5,6,7,8-Tetrahydrofolate:NADP+ oxidoreductase (rxn00686), EC 1.5.1.3
   NADP + Tetrahydrofolate ⇌ NADPH + H+ + Dihydrofolate  (cytosol)
   Genes: peg.20

6. Dihydrofolate:NADP+ oxidoreductase (rxn01602), EC 1.5.1.3
   NADP + Dihydrofolate ⇌ NADPH + H+ + Folate  (cytosol)
   Genes: peg.20

7. ATP:2-amino-4-hydroxy-6-hydroxymethyl-7,8-dihydropteridine (rxn02503), EC 2.7.6.3
   ATP + 6-hydroxymethyl dihydropterin ⇌ AMP + 2-Amino-4-hydroxy-6-hydroxymethyl-7-8-dihydropteridinediphosphate  (cytosol)
   Genes: peg.262

8. 2-Amino-4-hydroxy-6-hydroxymethyl-7,8-dihydropteridine- (rxn02201), EC 2.5.1.15
   ABEE + 2-Amino-4-hydroxy-6-hydroxymethyl-7-8-dihydropteridinediphosphate → PPi + Dihydropteroate  (cytosol)
   Genes: peg.228

9. 5,10-Methylenetetrahydrofolate:glycine hydroxymethyltransferase (rxn00692), EC 2.1.2.1
   H2O + Glycine + 5-10-Methylenetetrahydrofolate ⇌ L-Serine + Tetrahydrofolate  (cytosol)
   Genes: peg.499

10. Tetrahydrofolate:L-glutamate gamma-ligase (ADP-forming) (rxn00689), EC 6.3.2.17
   ATP + L-Glutamate + Tetrahydrofolate → ADP + Phosphate + H+ + THF-L-glutamate  (cytosol)
   Genes: peg.309